AGORA2 Escherichia coli NE037: Transport, periplasmatic (part 5 of 5)
Organism: Escherichia coli NE037
1140 reactions.

925. SKF 104557  (N-Despropyl Ropinirole) diffusion extracellular to periplasm
   SKF 104557 (N-Despropyl Ropinirole) [extracellular space] <-> SKF 104557 (N-Despropyl Ropinirole) [periplasm]

926. SKF 96990 Glucuronide diffusion extracellular to periplasm
   SKF 96990 Glucuronide [extracellular space] <-> SKF 96990 Glucuronide [periplasm]

927. Glucuronate transport in via proton symport SKF 96990 Glucuronide, periplasmatic
   H+ [periplasm] + SKF 96990 Glucuronide [periplasm] -> H+ [cytosol] + SKF 96990 Glucuronide [cytosol]

928. beta-glucuronidase reaction product export SKF 96990, periplasmatic
   SKF 96990 [cytosol] -> SKF 96990 [periplasm]

929. SKF 96990 diffusion extracellular to periplasm
   SKF 96990 [extracellular space] <-> SKF 96990 [periplasm]

930. SKF 89124 Glucuronide diffusion extracellular to periplasm
   SKF 89124 Glucuronide [extracellular space] <-> SKF 89124 Glucuronide [periplasm]

931. Glucuronate transport in via proton symport SKF 89124 Glucuronide, periplasmatic
   H+ [periplasm] + SKF 89124 Glucuronide [periplasm] -> H+ [cytosol] + SKF 89124 Glucuronide [cytosol]

932. beta-glucuronidase reaction product export Hydroxy Ropinirole, periplasmatic
   Hydroxy Ropinirole [cytosol] -> Hydroxy Ropinirole [periplasm]

933. Hydroxy Ropinirole diffusion extracellular to periplasm
   Hydroxy Ropinirole [extracellular space] <-> Hydroxy Ropinirole [periplasm]

934. rosuvastatin-glucuronide diffusion extracellular to periplasm
   rosuvastatin-glucuronide [extracellular space] <-> rosuvastatin-glucuronide [periplasm]

935. Glucuronate transport in via proton symport rosuvastatin-glucuronide, periplasmatic
   H+ [periplasm] + rosuvastatin-glucuronide [periplasm] -> H+ [cytosol] + rosuvastatin-glucuronide [cytosol]

936. beta-glucuronidase reaction product export rosuvastatin, periplasmatic
   rosuvastatin [cytosol] -> rosuvastatin [periplasm]

937. rosuvastatin diffusion extracellular to periplasm
   rosuvastatin [extracellular space] <-> rosuvastatin [periplasm]

938. R-6-Hydroxywarfarin Glucuronate diffusion extracellular to periplasm
   R-6-Hydroxywarfarin Glucuronate [extracellular space] <-> R-6-Hydroxywarfarin Glucuronate [periplasm]

939. Glucuronate transport in via proton symport R-6-Hydroxywarfarin Glucuronate, periplasmatic
   R-6-Hydroxywarfarin Glucuronate [periplasm] + H+ [periplasm] -> R-6-Hydroxywarfarin Glucuronate [cytosol] + H+ [cytosol]

940. beta-glucuronidase reaction product export R-6-Hydroxywarfarin, periplasmatic
   R-6-Hydroxywarfarin [cytosol] -> R-6-Hydroxywarfarin [periplasm]

941. R-6-Hydroxywarfarin diffusion extracellular to periplasm
   R-6-Hydroxywarfarin [extracellular space] <-> R-6-Hydroxywarfarin [periplasm]

942. R-7-Hydroxy Warfarin Glucuronate diffusion extracellular to periplasm
   R-7-Hydroxy Warfarin Glucuronate [extracellular space] <-> R-7-Hydroxy Warfarin Glucuronate [periplasm]

943. Glucuronate transport in via proton symport R-7-Hydroxy Warfarin Glucuronate, periplasmatic
   R-7-Hydroxy Warfarin Glucuronate [periplasm] + H+ [periplasm] -> R-7-Hydroxy Warfarin Glucuronate [cytosol] + H+ [cytosol]

944. beta-glucuronidase reaction product export R-7-Hydroxywarfarin, periplasmatic
   R-7-Hydroxywarfarin [cytosol] -> R-7-Hydroxywarfarin [periplasm]

945. R-7-Hydroxywarfarin diffusion extracellular to periplasm
   R-7-Hydroxywarfarin [extracellular space] <-> R-7-Hydroxywarfarin [periplasm]

946. R-8-Hydroxywarfarin Glucuronate diffusion extracellular to periplasm
   R-8-Hydroxywarfarin Glucuronate [extracellular space] <-> R-8-Hydroxywarfarin Glucuronate [periplasm]

947. Glucuronate transport in via proton symport R-8-Hydroxywarfarin Glucuronate, periplasmatic
   R-8-Hydroxywarfarin Glucuronate [periplasm] + H+ [periplasm] -> R-8-Hydroxywarfarin Glucuronate [cytosol] + H+ [cytosol]

948. beta-glucuronidase reaction product export R-8-Hydroxywarfarin, periplasmatic
   R-8-Hydroxywarfarin [cytosol] -> R-8-Hydroxywarfarin [periplasm]

949. R-8-Hydroxywarfarin diffusion extracellular to periplasm
   R-8-Hydroxywarfarin [extracellular space] <-> R-8-Hydroxywarfarin [periplasm]

950. Salicin diffusion extracellular to periplasm
   Salicin [extracellular space] <-> Salicin [periplasm]

951. salicin transport via PEP:Pyr PTS, periplasmatic
   Phosphoenolpyruvate [cytosol] + Salicin [periplasm] -> Pyruvate [cytosol] + Salicin 6-phosphate [cytosol]

952. D-glucitol diffusion extracellular to periplasm
   D-glucitol [extracellular space] <-> D-glucitol [periplasm]

953. D sorbitol transport via PEPPyr PTS, periplasmatic
   Phosphoenolpyruvate [cytosol] + D-glucitol [periplasm] -> Pyruvate [cytosol] + D-Sorbitol 6-phosphate [cytosol]

954. beta-glucuronidase reaction product export Sb-611855 (Intermediate Of M3), periplasmatic
   Sb-611855 (Intermediate Of M3) [cytosol] -> Sb-611855 (Intermediate Of M3) [periplasm]

955. Sb-611855 (Intermediate Of M3) diffusion extracellular to periplasm
   Sb-611855 (Intermediate Of M3) [extracellular space] <-> Sb-611855 (Intermediate Of M3) [periplasm]

956. beta-glucuronidase reaction product export Sb_Y (Intermediate Of M4), periplasmatic
   Sb_Y (Intermediate Of M4) [cytosol] -> Sb_Y (Intermediate Of M4) [periplasm]

957. Sb_Y (Intermediate Of M4) diffusion extracellular to periplasm
   Sb_Y (Intermediate Of M4) [extracellular space] <-> Sb_Y (Intermediate Of M4) [periplasm]

958. SCH 488128 diffusion extracellular to periplasm
   SCH 488128 [extracellular space] <-> SCH 488128 [periplasm]

959. Glucuronate transport in via proton symport SCH 488128, periplasmatic
   H+ [periplasm] + SCH 488128 [periplasm] -> H+ [cytosol] + SCH 488128 [cytosol]

960. SCH 57871 Glucuronide diffusion extracellular to periplasm
   SCH 57871 Glucuronide [extracellular space] <-> SCH 57871 Glucuronide [periplasm]

961. Glucuronate transport in via proton symport SCH 57871 Glucuronide, periplasmatic
   H+ [periplasm] + SCH 57871 Glucuronide [periplasm] -> H+ [cytosol] + SCH 57871 Glucuronide [cytosol]

962. beta-glucuronidase reaction product export SCH 57871, periplasmatic
   SCH 57871 [cytosol] -> SCH 57871 [periplasm]

963. SCH 57871 diffusion extracellular to periplasm
   SCH 57871 [extracellular space] <-> SCH 57871 [periplasm]

964. selenite diffusion extracellular to periplasm
   selenite [extracellular space] <-> selenite [periplasm]

965. selenate diffusion extracellular to periplasm
   selenate [extracellular space] <-> selenate [periplasm]

966. D-serine diffusion extracellular to periplasm
   D-serine [extracellular space] <-> D-serine [periplasm]

967. d_Serine transport via proton symport, periplasmatic
   H+ [periplasm] + D-serine [periplasm] <-> H+ [cytosol] + D-serine [cytosol]

968. L-serine diffusion extracellular to periplasm
   L-serine [extracellular space] <-> L-serine [periplasm]

969. Major Facilitator (Mfs) Tcdb:2.A.18.8.1, periplasmatic
   H+ [periplasm] + L-serine [periplasm] -> H+ [cytosol] + L-serine [cytosol]

970. Major Facilitator (Mfs) Tcdb:2.A.1.44.1, periplasmatic
   L-serine [periplasm] <-> L-serine [cytosol]

971. Nw 1689 Acyl Glucuronide diffusion extracellular to periplasm
   Nw 1689 Acyl Glucuronide [extracellular space] <-> Nw 1689 Acyl Glucuronide [periplasm]

972. Glucuronate transport in via proton symport Nw 1689 Acyl Glucuronide, periplasmatic
   H+ [periplasm] + Nw 1689 Acyl Glucuronide [periplasm] -> H+ [cytosol] + Nw 1689 Acyl Glucuronide [cytosol]

973. beta-glucuronidase reaction product export Nw 1689 (N-Dealkylated Safinamide), periplasmatic
   Nw 1689 (N-Dealkylated Safinamide) [cytosol] -> Nw 1689 (N-Dealkylated Safinamide) [periplasm]

974. Nw 1689 (N-Dealkylated Safinamide) diffusion extracellular to periplasm
   Nw 1689 (N-Dealkylated Safinamide) [extracellular space] <-> Nw 1689 (N-Dealkylated Safinamide) [periplasm]

975. Sulfathiazole Glucuronide diffusion extracellular to periplasm
   Sulfathiazole Glucuronide [extracellular space] <-> Sulfathiazole Glucuronide [periplasm]

976. Glucuronate transport in via proton symport Sulfathiazole Glucuronide, periplasmatic
   H+ [periplasm] + Sulfathiazole Glucuronide [periplasm] -> H+ [cytosol] + Sulfathiazole Glucuronide [cytosol]

977. beta-glucuronidase reaction product export Sulfathiazole, periplasmatic
   Sulfathiazole [cytosol] -> Sulfathiazole [periplasm]

978. Sulfathiazole diffusion extracellular to periplasm
   Sulfathiazole [extracellular space] <-> Sulfathiazole [periplasm]

979. Siroheme diffusion extracellular to periplasm
   Siroheme [extracellular space] <-> Siroheme [periplasm]

980. Siroheme transport via ABC system, periplasmatic
   ATP [cytosol] + H2O [cytosol] + Siroheme [periplasm] -> ADP [cytosol] + H+ [cytosol] + phosphate [cytosol] + Siroheme [cytosol]

981. simvastatin-acyl-glucuronide diffusion extracellular to periplasm
   simvastatin-acyl-glucuronide [extracellular space] <-> simvastatin-acyl-glucuronide [periplasm]

982. Glucuronate transport in via proton symport simvastatin-acyl-glucuronide, periplasmatic
   H+ [periplasm] + simvastatin-acyl-glucuronide [periplasm] -> H+ [cytosol] + simvastatin-acyl-glucuronide [cytosol]

983. 2-Sulfamoylacetylphenol Glucuronide diffusion extracellular to periplasm
   2-Sulfamoylacetylphenol Glucuronide [extracellular space] <-> 2-Sulfamoylacetylphenol Glucuronide [periplasm]

984. Glucuronate transport in via proton symport 2-Sulfamoylacetylphenol Glucuronide, periplasmatic
   H+ [periplasm] + 2-Sulfamoylacetylphenol Glucuronide [periplasm] -> H+ [cytosol] + 2-Sulfamoylacetylphenol Glucuronide [cytosol]

985. beta-glucuronidase reaction product export 2-Sulfamoylacetylphenol, periplasmatic
   2-Sulfamoylacetylphenol [cytosol] -> 2-Sulfamoylacetylphenol [periplasm]

986. 2-Sulfamoylacetylphenol diffusion extracellular to periplasm
   2-Sulfamoylacetylphenol [extracellular space] <-> 2-Sulfamoylacetylphenol [periplasm]

987. beta-glucuronidase reaction product export simvastatin dihydroxy acid form, periplasmatic
   simvastatin dihydroxy acid form [cytosol] -> simvastatin dihydroxy acid form [periplasm]

988. simvastatin dihydroxy acid form diffusion extracellular to periplasm
   simvastatin dihydroxy acid form [extracellular space] <-> simvastatin dihydroxy acid form [periplasm]

989. SN38 glucuronide diffusion extracellular to periplasm
   SN38 glucuronide [extracellular space] <-> SN38 glucuronide [periplasm]

990. Glucuronate transport in via proton symport SN38 glucuronide, periplasmatic
   H+ [periplasm] + SN38 glucuronide [periplasm] -> H+ [cytosol] + SN38 glucuronide [cytosol]

991. beta-glucuronidase reaction product export SN-38 (active metabolite of irinotecan), periplasmatic
   SN-38 [cytosol] -> SN-38 [periplasm]

992. SN-38 diffusion extracellular to periplasm
   SN-38 [extracellular space] <-> SN-38 [periplasm]

993. sulfate diffusion extracellular to periplasm
   sulfate [extracellular space] <-> sulfate [periplasm]

994. sulfate transport in via proton symport, periplasmatic
   H+ [periplasm] + sulfate [periplasm] <-> H+ [cytosol] + sulfate [cytosol]

995. sulfate transport via ABC system, periplasmatic, EC 3.6.3.25
   ATP [cytosol] + H2O [cytosol] + sulfate [periplasm] -> ADP [cytosol] + H+ [cytosol] + phosphate [cytosol] + sulfate [cytosol]

996. Spermidine diffusion extracellular to periplasm
   Spermidine [extracellular space] <-> Spermidine [periplasm]

997. spermidine transport via ABC system, periplasmatic, EC 3.6.3.31
   ATP [cytosol] + H2O [cytosol] + Spermidine [periplasm] -> ADP [cytosol] + H+ [cytosol] + phosphate [cytosol] + Spermidine [cytosol]

998. Sulfinpyrazone Glucuronide diffusion extracellular to periplasm
   Sulfinpyrazone Glucuronide [extracellular space] <-> Sulfinpyrazone Glucuronide [periplasm]

999. Glucuronate transport in via proton symport Sulfinpyrazone Glucuronide, periplasmatic
   H+ [periplasm] + Sulfinpyrazone Glucuronide [periplasm] -> H+ [cytosol] + Sulfinpyrazone Glucuronide [cytosol]

1000. Sulfinpyrazone Sulfone Glucuronide diffusion extracellular to periplasm
   Sulfinpyrazone Sulfone Glucuronide [extracellular space] <-> Sulfinpyrazone Sulfone Glucuronide [periplasm]

1001. Glucuronate transport in via proton symport Sulfinpyrazone Sulfone Glucuronide, periplasmatic
   H+ [periplasm] + Sulfinpyrazone Sulfone Glucuronide [periplasm] -> H+ [cytosol] + Sulfinpyrazone Sulfone Glucuronide [cytosol]

1002. beta-glucuronidase reaction product export Sulfinpyrazone Sulfone, periplasmatic
   Sulfinpyrazone Sulfone [cytosol] -> Sulfinpyrazone Sulfone [periplasm]

1003. Sulfinpyrazone Sulfone diffusion extracellular to periplasm
   Sulfinpyrazone Sulfone [extracellular space] <-> Sulfinpyrazone Sulfone [periplasm]

1004. beta-glucuronidase reaction product export Sulfinpyrazone, periplasmatic
   Sulfinpyrazone [cytosol] -> Sulfinpyrazone [periplasm]

1005. Sulfinpyrazone diffusion extracellular to periplasm
   Sulfinpyrazone [extracellular space] <-> Sulfinpyrazone [periplasm]

1006. Sitagliptin M3 (Ether Glucuronide Conjugate Of A Hydroxylated Derivative) diffusion extracellular to periplasm
   Sitagliptin M3 (Ether Glucuronide Conjugate Of A Hydroxylated Derivative) [extracellular space] <-> Sitagliptin M3 (Ether Glucuronide Conjugate Of A Hydroxylated Derivative) [periplasm]

1007. Glucuronate transport in via proton symport Sitagliptin M3 (Ether Glucuronide Conjugate Of A Hydroxylated Derivative), periplasm... <Preview truncated at 128 characters>
   H+ [periplasm] + Sitagliptin M3 (Ether Glucuronide Conjugate Of A Hydroxylated Derivative) [periplasm] -> H+ [cytosol] + Sitagliptin M3 (Ether Glucuronide Conjugate Of A Hydroxylated Derivative) [cytosol]

1008. Sitagliptin M4 (N-Carbomyl Glucuronide Conjugate) diffusion extracellular to periplasm
   Sitagliptin M4 (N-Carbomyl Glucuronide Conjugate) [extracellular space] <-> Sitagliptin M4 (N-Carbomyl Glucuronide Conjugate) [periplasm]

1009. Glucuronate transport in via proton symport Sitagliptin M4 (N-Carbomyl Glucuronide Conjugate), periplasmatic
   H+ [periplasm] + Sitagliptin M4 (N-Carbomyl Glucuronide Conjugate) [periplasm] -> H+ [cytosol] + Sitagliptin M4 (N-Carbomyl Glucuronide Conjugate) [cytosol]

1010. beta-glucuronidase reaction product export Sitagliptin, periplasmatic
   Sitagliptin [cytosol] -> Sitagliptin [periplasm]

1011. Sitagliptin diffusion extracellular to periplasm
   Sitagliptin [extracellular space] <-> Sitagliptin [periplasm]

1012. Sucrose diffusion extracellular to periplasm
   Sucrose [extracellular space] <-> Sucrose [periplasm]

1013. sucrose transport via PEP:Pyr PTS, periplasmatic
   Phosphoenolpyruvate [cytosol] + Sucrose [periplasm] -> Pyruvate [cytosol] + Sucrose 6-phosphate [cytosol]

1014. sulfoacetate diffusion extracellular to periplasm
   sulfoacetate [extracellular space] <-> sulfoacetate [periplasm]

1015. sulfoacetate transport via ABC system, periplasmatic
   ATP [cytosol] + H2O [cytosol] + sulfoacetate [periplasm] -> ADP [cytosol] + H+ [cytosol] + phosphate [cytosol] + sulfoacetate [cytosol]

1016. S-4-Hydroxywarfarin Glucuronate diffusion extracellular to periplasm
   S-4-Hydroxywarfarin Glucuronate [extracellular space] <-> S-4-Hydroxywarfarin Glucuronate [periplasm]

1017. Glucuronate transport in via proton symport S-4-Hydroxywarfarin Glucuronate, periplasmatic
   S-4-Hydroxywarfarin Glucuronate [periplasm] + H+ [periplasm] -> S-4-Hydroxywarfarin Glucuronate [cytosol] + H+ [cytosol]

1018. beta-glucuronidase reaction product export S-4-Hydroxywarfarin, periplasmatic
   S-4-Hydroxywarfarin [cytosol] -> S-4-Hydroxywarfarin [periplasm]

1019. S-4-Hydroxywarfarin diffusion extracellular to periplasm
   S-4-Hydroxywarfarin [extracellular space] <-> S-4-Hydroxywarfarin [periplasm]

1020. S-6-Hydroxywarfarin Glucuronate diffusion extracellular to periplasm
   S-6-Hydroxywarfarin Glucuronate [extracellular space] <-> S-6-Hydroxywarfarin Glucuronate [periplasm]

1021. Glucuronate transport in via proton symport S-6-Hydroxywarfarin Glucuronate, periplasmatic
   S-6-Hydroxywarfarin Glucuronate [periplasm] + H+ [periplasm] -> S-6-Hydroxywarfarin Glucuronate [cytosol] + H+ [cytosol]

1022. beta-glucuronidase reaction product export S-6-Hydroxywarfarin, periplasmatic
   S-6-Hydroxywarfarin [cytosol] -> S-6-Hydroxywarfarin [periplasm]

1023. S-6-Hydroxywarfarin diffusion extracellular to periplasm
   S-6-Hydroxywarfarin [extracellular space] <-> S-6-Hydroxywarfarin [periplasm]

1024. D-Tagaturonate diffusion extracellular to periplasm
   D-Tagaturonate [extracellular space] <-> D-Tagaturonate [periplasm]

1025. D-Tagaturonate transport via ABC system, periplasmatic
   ATP [cytosol] + H2O [cytosol] + D-Tagaturonate [periplasm] -> ADP [cytosol] + H+ [cytosol] + phosphate [cytosol] + D-Tagaturonate [cytosol]

1026. N-(2-Methyl-3-Chlorophenyl)-Anthranilic Acid diffusion extracellular to periplasm
   N-(2-Methyl-3-Chlorophenyl)-Anthranilic Acid [extracellular space] <-> N-(2-Methyl-3-Chlorophenyl)-Anthranilic Acid [periplasm]

1027. Glucuronate transport in via proton symport N-(2-Methyl-3-Chlorophenyl)-Anthranilic Acid, periplasmatic
   H+ [periplasm] + N-(2-Methyl-3-Chlorophenyl)-Anthranilic Acid [periplasm] -> H+ [cytosol] + N-(2-Methyl-3-Chlorophenyl)-Anthranilic Acid [cytosol]

1028. Taurine diffusion extracellular to periplasm
   Taurine [extracellular space] <-> Taurine [periplasm]

1029. taurine transport via ABC system, periplasmatic, EC 3.6.3.36
   ATP [cytosol] + H2O [cytosol] + Taurine [periplasm] -> ADP [cytosol] + H+ [cytosol] + phosphate [cytosol] + Taurine [cytosol]

1030. Taurocholate diffusion extracellular to periplasm
   taurocholate [extracellular space] <-> taurocholate [periplasm]

1031. taurochenodeoxycholate diffusion extracellular to periplasm
   taurochenodeoxycholate [extracellular space] <-> taurochenodeoxycholate [periplasm]

1032. Taurodeoxycholic acid diffusion extracellular to periplasm
   Taurodeoxycholic acid [extracellular space] <-> Taurodeoxycholic acid [periplasm]

1033. Troglitazone Glucuronide diffusion extracellular to periplasm
   Troglitazone Glucuronide [extracellular space] <-> Troglitazone Glucuronide [periplasm]

1034. Glucuronate transport in via proton symport Troglitazone Glucuronide, periplasmatic
   H+ [periplasm] + Troglitazone Glucuronide [periplasm] -> H+ [cytosol] + Troglitazone Glucuronide [cytosol]

1035. beta-glucuronidase reaction product export Troglitazone, periplasmatic
   Troglitazone [cytosol] -> Troglitazone [periplasm]

1036. Troglitazone diffusion extracellular to periplasm
   Troglitazone [extracellular space] <-> Troglitazone [periplasm]

1037. Tetrahydrofolate secretion, periplasmatic
   5,6,7,8-Tetrahydrofolate [cytosol] -> 5,6,7,8-Tetrahydrofolate [periplasm]

1038. 5,6,7,8-Tetrahydrofolate diffusion extracellular to periplasm
   5,6,7,8-Tetrahydrofolate [extracellular space] <-> 5,6,7,8-Tetrahydrofolate [periplasm]

1039. Thiamin diffusion extracellular to periplasm
   Thiamin [extracellular space] <-> Thiamin [periplasm]

1040. thiamine transport via ABC system, periplasmatic
   ATP [cytosol] + H2O [cytosol] + Thiamin [periplasm] -> ADP [cytosol] + H+ [cytosol] + phosphate [cytosol] + Thiamin [cytosol]

1041. Thiamine export via diffusion, periplasmatic
   Thiamin [cytosol] -> Thiamin [periplasm]

1042. L-threonine diffusion extracellular to periplasm
   L-threonine [extracellular space] <-> L-threonine [periplasm]

1043. L-threonine reversible transport via proton symport, periplasmatic
   H+ [periplasm] + L-threonine [periplasm] <-> H+ [cytosol] + L-threonine [cytosol]

1044. beta-glucuronidase reaction product export thiomethyl-sulphoxide-conjugate-acetaminophen, periplasmatic
   thiomethyl-sulphoxide-conjugate-acetaminophen [cytosol] -> thiomethyl-sulphoxide-conjugate-acetaminophen [periplasm]

1045. thiomethyl-sulphoxide-conjugate-acetaminophen diffusion extracellular to periplasm
   thiomethyl-sulphoxide-conjugate-acetaminophen [extracellular space] <-> thiomethyl-sulphoxide-conjugate-acetaminophen [periplasm]

1046. Thymidine diffusion extracellular to periplasm
   Thymidine [extracellular space] <-> Thymidine [periplasm]

1047. Thymidine Transport in via Proton Symport Reversible, periplasmatic
   H+ [periplasm] + Thymidine [periplasm] <-> H+ [cytosol] + Thymidine [cytosol]

1048. Thymidine Transport in via Sodium Symport, periplasmatic
   Sodium [periplasm] + Thymidine [periplasm] -> Sodium [cytosol] + Thymidine [cytosol]

1049. beta-glucuronidase reaction product export Tolfenamic Acid 1A, periplasmatic
   Tolfenamic Acid 1A [cytosol] -> Tolfenamic Acid 1A [periplasm]

1050. Tolfenamic Acid 1A diffusion extracellular to periplasm
   Tolfenamic Acid 1A [extracellular space] <-> Tolfenamic Acid 1A [periplasm]

1051. beta-glucuronidase reaction product export Tolfenamic Acid 1B, periplasmatic
   Tolfenamic Acid 1B [cytosol] -> Tolfenamic Acid 1B [periplasm]

1052. Tolfenamic Acid 1B diffusion extracellular to periplasm
   Tolfenamic Acid 1B [extracellular space] <-> Tolfenamic Acid 1B [periplasm]

1053. beta-glucuronidase reaction product export Tolfenamic Acid 1X, periplasmatic
   Tolfenamic Acid 1X [cytosol] -> Tolfenamic Acid 1X [periplasm]

1054. Tolfenamic Acid 1X diffusion extracellular to periplasm
   Tolfenamic Acid 1X [extracellular space] <-> Tolfenamic Acid 1X [periplasm]

1055. beta-glucuronidase reaction product export Tolfenamic Acid 2A, periplasmatic
   Tolfenamic Acid 2A [cytosol] -> Tolfenamic Acid 2A [periplasm]

1056. Tolfenamic Acid 2A diffusion extracellular to periplasm
   Tolfenamic Acid 2A [extracellular space] <-> Tolfenamic Acid 2A [periplasm]

1057. beta-glucuronidase reaction product export Tolfenamic Acid 2, periplasmatic
   Tolfenamic Acid 2 [cytosol] -> Tolfenamic Acid 2 [periplasm]

1058. Tolfenamic Acid 2 diffusion extracellular to periplasm
   Tolfenamic Acid 2 [extracellular space] <-> Tolfenamic Acid 2 [periplasm]

1059. beta-glucuronidase reaction product export Tolfenamic Acid 3, periplasmatic
   Tolfenamic Acid 3 [cytosol] -> Tolfenamic Acid 3 [periplasm]

1060. Tolfenamic Acid 3 diffusion extracellular to periplasm
   Tolfenamic Acid 3 [extracellular space] <-> Tolfenamic Acid 3 [periplasm]

1061. beta-glucuronidase reaction product export Tolfenamic Acid 4, periplasmatic
   Tolfenamic Acid 4 [cytosol] -> Tolfenamic Acid 4 [periplasm]

1062. Tolfenamic Acid 4 diffusion extracellular to periplasm
   Tolfenamic Acid 4 [extracellular space] <-> Tolfenamic Acid 4 [periplasm]

1063. N-(2-Hydroxymethyl-3-Chlorophenyl)-Anthranilic Acid  diffusion extracellular to periplasm
   N-(2-Hydroxymethyl-3-Chlorophenyl)-Anthranilic Acid [extracellular space] <-> N-(2-Hydroxymethyl-3-Chlorophenyl)-Anthranilic Acid [periplasm]

1064. Glucuronate transport in via proton symport N-(2-Hydroxymethyl-3-Chlorophenyl)-Anthranilic Acid, periplasmatic
   H+ [periplasm] + N-(2-Hydroxymethyl-3-Chlorophenyl)-Anthranilic Acid [periplasm] -> H+ [cytosol] + N-(2-Hydroxymethyl-3-Chlorophenyl)-Anthranilic Acid [cytosol]

1065. N-(2-Hydroxymethyl-3-Chloro-4-Hydroxyphenyl)-Anthranilic Acid  diffusion extracellular to periplasm
   N-(2-Hydroxymethyl-3-Chloro-4-Hydroxyphenyl)-Anthranilic Acid [extracellular space] <-> N-(2-Hydroxymethyl-3-Chloro-4-Hydroxyphenyl)-Anthranilic Acid [periplasm]

1066. Glucuronate transport in via proton symport N-(2-Hydroxymethyl-3-Chloro-4-Hydroxyphenyl)-Anthranilic Acid, periplasmatic
   H+ [periplasm] + N-(2-Hydroxymethyl-3-Chloro-4-Hydroxyphenyl)-Anthranilic Acid [periplasm] -> H+ [cytosol] + N-(2-Hydroxymethyl-3-Chloro-4-Hydroxyphenyl)-Anthranilic Acid [cytosol]

1067. N-(2-Formyl-3-Chlorophenyl) Anthranilic Acid  diffusion extracellular to periplasm
   N-(2-Formyl-3-Chlorophenyl) Anthranilic Acid [extracellular space] <-> N-(2-Formyl-3-Chlorophenyl) Anthranilic Acid [periplasm]

1068. Glucuronate transport in via proton symport N-(2-Formyl-3-Chlorophenyl) Anthranilic Acid, periplasmatic
   H+ [periplasm] + N-(2-Formyl-3-Chlorophenyl) Anthranilic Acid [periplasm] -> H+ [cytosol] + N-(2-Formyl-3-Chlorophenyl) Anthranilic Acid [cytosol]

1069. Tolfenamic Acid M4A diffusion extracellular to periplasm
   Tolfenamic Acid M4A [extracellular space] <-> Tolfenamic Acid M4A [periplasm]

1070. Glucuronate transport in via proton symport Tolfenamic Acid M4A, periplasmatic
   H+ [periplasm] + Tolfenamic Acid M4A [periplasm] -> H+ [cytosol] + Tolfenamic Acid M4A [cytosol]

1071. N-(2-Methyl-3- Chloro-4-Hydroxyphenyl)-Anthranilic Acid  diffusion extracellular to periplasm
   N-(2-Methyl-3- Chloro-4-Hydroxyphenyl)-Anthranilic Acid [extracellular space] <-> N-(2-Methyl-3- Chloro-4-Hydroxyphenyl)-Anthranilic Acid [periplasm]

1072. Glucuronate transport in via proton symport N-(2-Methyl-3- Chloro-4-Hydroxyphenyl)-Anthranilic Acid, periplasmatic
   H+ [periplasm] + N-(2-Methyl-3- Chloro-4-Hydroxyphenyl)-Anthranilic Acid [periplasm] -> H+ [cytosol] + N-(2-Methyl-3- Chloro-4-Hydroxyphenyl)-Anthranilic Acid [cytosol]

1073. Tolfenamic Acid M5A diffusion extracellular to periplasm
   Tolfenamic Acid M5A [extracellular space] <-> Tolfenamic Acid M5A [periplasm]

1074. Glucuronate transport in via proton symport Tolfenamic Acid M5A, periplasmatic
   H+ [periplasm] + Tolfenamic Acid M5A [periplasm] -> H+ [cytosol] + Tolfenamic Acid M5A [cytosol]

1075. Tolfenamic Acid M5B diffusion extracellular to periplasm
   Tolfenamic Acid M5B [extracellular space] <-> Tolfenamic Acid M5B [periplasm]

1076. Glucuronate transport in via proton symport Tolfenamic Acid M5B, periplasmatic
   H+ [periplasm] + Tolfenamic Acid M5B [periplasm] -> H+ [cytosol] + Tolfenamic Acid M5B [cytosol]

1077. N-(2-Methyl-3-Chloro-5-Hydroxyphenyl)-Anthranilic Acid  diffusion extracellular to periplasm
   N-(2-Methyl-3-Chloro-5-Hydroxyphenyl)-Anthranilic Acid [extracellular space] <-> N-(2-Methyl-3-Chloro-5-Hydroxyphenyl)-Anthranilic Acid [periplasm]

1078. Glucuronate transport in via proton symport N-(2-Methyl-3-Chloro-5-Hydroxyphenyl)-Anthranilic Acid, periplasmatic
   H+ [periplasm] + N-(2-Methyl-3-Chloro-5-Hydroxyphenyl)-Anthranilic Acid [periplasm] -> H+ [cytosol] + N-(2-Methyl-3-Chloro-5-Hydroxyphenyl)-Anthranilic Acid [cytosol]

1079. beta-glucuronidase reaction product export N-(2-Methyl-3-Chloro-5-Hydroxyphenyl)-Anthranilic Acid, periplasmatic
   N-(2-Methyl-3-Chloro-5-Hydroxyphenyl)-Anthranilic Acid [cytosol] -> N-(2-Methyl-3-Chloro-5-Hydroxyphenyl)-Anthranilic Acid [periplasm]

1080. N-(2-Carboxy-3-Chlorophenyl)-Anthranilic Acid  diffusion extracellular to periplasm
   N-(2-Carboxy-3-Chlorophenyl)-Anthranilic Acid [extracellular space] <-> N-(2-Carboxy-3-Chlorophenyl)-Anthranilic Acid [periplasm]

1081. Glucuronate transport in via proton symport N-(2-Carboxy-3-Chlorophenyl)-Anthranilic Acid, periplasmatic
   H+ [periplasm] + N-(2-Carboxy-3-Chlorophenyl)-Anthranilic Acid [periplasm] -> H+ [cytosol] + N-(2-Carboxy-3-Chlorophenyl)-Anthranilic Acid [cytosol]

1082. N-(2-Methyl-3-Chloro-4-Metoxyphenyl)-Anthranilic Acid  diffusion extracellular to periplasm
   N-(2-Methyl-3-Chloro-4-Metoxyphenyl)-Anthranilic Acid [extracellular space] <-> N-(2-Methyl-3-Chloro-4-Metoxyphenyl)-Anthranilic Acid [periplasm]

1083. Glucuronate transport in via proton symport N-(2-Methyl-3-Chloro-4-Metoxyphenyl)-Anthranilic Acid, periplasmatic
   H+ [periplasm] + N-(2-Methyl-3-Chloro-4-Metoxyphenyl)-Anthranilic Acid [periplasm] -> H+ [cytosol] + N-(2-Methyl-3-Chloro-4-Metoxyphenyl)-Anthranilic Acid [cytosol]

1084. beta-glucuronidase reaction product export Tolfenamic Acid, periplasmatic
   Tolfenamic Acid [cytosol] -> Tolfenamic Acid [periplasm]

1085. Tolfenamic Acid diffusion extracellular to periplasm
   Tolfenamic Acid [extracellular space] <-> Tolfenamic Acid [periplasm]

1086. Telmisartan Glucuronide diffusion extracellular to periplasm
   Telmisartan Glucuronide [extracellular space] <-> Telmisartan Glucuronide [periplasm]

1087. Glucuronate transport in via proton symport Telmisartan Glucuronide, periplasmatic
   H+ [periplasm] + Telmisartan Glucuronide [periplasm] -> H+ [cytosol] + Telmisartan Glucuronide [cytosol]

1088. beta-glucuronidase reaction product export Telmisartan, periplasmatic
   Telmisartan [cytosol] -> Telmisartan [periplasm]

1089. Telmisartan diffusion extracellular to periplasm
   Telmisartan [extracellular space] <-> Telmisartan [periplasm]

1090. beta-glucuronidase reaction product export thiomethyl-conjugate-acetaminophen, periplasmatic
   thiomethyl-conjugate-acetaminophen [cytosol] -> thiomethyl-conjugate-acetaminophen [periplasm]

1091. thiomethyl-conjugate-acetaminophen diffusion extracellular to periplasm
   thiomethyl-conjugate-acetaminophen [extracellular space] <-> thiomethyl-conjugate-acetaminophen [periplasm]

1092. Trimethylamine N-oxide diffusion extracellular to periplasm
   Trimethylamine N-oxide [extracellular space] <-> Trimethylamine N-oxide [periplasm]

1093. trimethylamine diffusion extracellular to periplasm
   trimethylamine [extracellular space] <-> trimethylamine [periplasm]

1094. Tolcapone N-Acetyl Amino Glucuronide diffusion extracellular to periplasm
   Tolcapone N-Acetyl Amino Glucuronide [extracellular space] <-> Tolcapone N-Acetyl Amino Glucuronide [periplasm]

1095. Glucuronate transport in via proton symport Tolcapone N-Acetyl Amino Glucuronide, periplasmatic
   H+ [periplasm] + Tolcapone N-Acetyl Amino Glucuronide [periplasm] -> H+ [cytosol] + Tolcapone N-Acetyl Amino Glucuronide [cytosol]

1096. beta-glucuronidase reaction product export Tolcapone N-Acetyl Amino Metabolite, periplasmatic
   Tolcapone N-Acetyl Amino Metabolite [cytosol] -> Tolcapone N-Acetyl Amino Metabolite [periplasm]

1097. Tolcapone N-Acetyl Amino Metabolite diffusion extracellular to periplasm
   Tolcapone N-Acetyl Amino Metabolite [extracellular space] <-> Tolcapone N-Acetyl Amino Metabolite [periplasm]

1098. Tolcapone Amine Glucuronide diffusion extracellular to periplasm
   Tolcapone Amine Glucuronide [extracellular space] <-> Tolcapone Amine Glucuronide [periplasm]

1099. Glucuronate transport in via proton symport Tolcapone Amine Glucuronide, periplasmatic
   H+ [periplasm] + Tolcapone Amine Glucuronide [periplasm] -> H+ [cytosol] + Tolcapone Amine Glucuronide [cytosol]

1100. beta-glucuronidase reaction product export Tolcapone Amine Derivative, periplasmatic
   Tolcapone Amine Derivative [cytosol] -> Tolcapone Amine Derivative [periplasm]

1101. Tolcapone Amine Derivative diffusion extracellular to periplasm
   Tolcapone Amine Derivative [extracellular space] <-> Tolcapone Amine Derivative [periplasm]

1102. Tolcapone 3-Beta-D-Glucuronide diffusion extracellular to periplasm
   Tolcapone 3-Beta-D-Glucuronide [extracellular space] <-> Tolcapone 3-Beta-D-Glucuronide [periplasm]

1103. Glucuronate transport in via proton symport Tolcapone 3-Beta-D-Glucuronide, periplasmatic
   H+ [periplasm] + Tolcapone 3-Beta-D-Glucuronide [periplasm] -> H+ [cytosol] + Tolcapone 3-Beta-D-Glucuronide [cytosol]

1104. beta-glucuronidase reaction product export Tolcapone?Ñ?è, periplasmatic
   Tolcapone [cytosol] -> Tolcapone [periplasm]

1105. Tolcapone?Ñ?è diffusion extracellular to periplasm
   Tolcapone [extracellular space] <-> Tolcapone [periplasm]

1106. beta-glucuronidase reaction product export Tempol Hydroxylamine, periplasmatic
   Tempol Hydroxylamine [cytosol] -> Tempol Hydroxylamine [periplasm]

1107. Tempol Hydroxylamine diffusion extracellular to periplasm
   Tempol Hydroxylamine [extracellular space] <-> Tempol Hydroxylamine [periplasm]

1108. Tempol 1-O-Glucuronide And 4-O-Glucoside diffusion extracellular to periplasm
   Tempol 1-O-Glucuronide And 4-O-Glucoside [extracellular space] <-> Tempol 1-O-Glucuronide And 4-O-Glucoside [periplasm]

1109. Glucuronate transport in via proton symport Tempol 1-O-Glucuronide And 4-O-Glucoside, periplasmatic
   H+ [periplasm] + Tempol 1-O-Glucuronide And 4-O-Glucoside [periplasm] -> H+ [cytosol] + Tempol 1-O-Glucuronide And 4-O-Glucoside [cytosol]

1110. Tempol 4-O-Glucuronide diffusion extracellular to periplasm
   Tempol 4-O-Glucuronide [extracellular space] <-> Tempol 4-O-Glucuronide [periplasm]

1111. Glucuronate transport in via proton symport Tempol 4-O-Glucuronide, periplasmatic
   H+ [periplasm] + Tempol 4-O-Glucuronide [periplasm] -> H+ [cytosol] + Tempol 4-O-Glucuronide [cytosol]

1112. beta-glucuronidase reaction product export Tempol 4-O-Glucoside, periplasmatic
   Tempol 4-O-Glucoside [cytosol] -> Tempol 4-O-Glucoside [periplasm]

1113. Tempol 4-O-Glucoside diffusion extracellular to periplasm
   Tempol 4-O-Glucoside [extracellular space] <-> Tempol 4-O-Glucoside [periplasm]

1114. Trehalose diffusion extracellular to periplasm
   Trehalose [extracellular space] <-> Trehalose [periplasm]

1115. trehalose transport via PEP:Pyr PTS, periplasmatic, EC 2.7.1.69
   Phosphoenolpyruvate [cytosol] + Trehalose [periplasm] -> Pyruvate [cytosol] + alpha,alpha-Trehalose 6-phosphate [cytosol]

1116. L-tryptophan diffusion extracellular to periplasm
   L-tryptophan [extracellular space] <-> L-tryptophan [periplasm]

1117. L-tryptophan reversible transport via proton symport, periplasmatic
   H+ [periplasm] + L-tryptophan [periplasm] <-> H+ [cytosol] + L-tryptophan [cytosol]

1118. thiomethyl-sulphoxide-acetaminophen-glucuronide diffusion extracellular to periplasm
   thiomethyl-sulphoxide-acetaminophen-glucuronide [extracellular space] <-> thiomethyl-sulphoxide-acetaminophen-glucuronide [periplasm]

1119. Glucuronate transport in via proton symport thiomethyl-sulphoxide-acetaminophen-glucuronide, periplasmatic
   H+ [periplasm] + thiomethyl-sulphoxide-acetaminophen-glucuronide [periplasm] -> H+ [cytosol] + thiomethyl-sulphoxide-acetaminophen-glucuronide [cytosol]

1120. thiosulfate(2-) diffusion extracellular to periplasm
   thiosulfate(2-) [extracellular space] <-> thiosulfate(2-) [periplasm]

1121. thiosulfate transport via ABC system, periplasmatic, EC 3.6.3.25
   ATP [cytosol] + H2O [cytosol] + thiosulfate(2-) [periplasm] -> ADP [cytosol] + H+ [cytosol] + phosphate [cytosol] + thiosulfate(2-) [cytosol]

1122. tetradecanoate (n-C14:0) diffusion extracellular to periplasm
   tetradecanoate (n-C14:0) [extracellular space] <-> tetradecanoate (n-C14:0) [periplasm]

1123. Tetradecanoate transport via proton symport, periplasmatic
   H+ [periplasm] + tetradecanoate (n-C14:0) [periplasm] -> H+ [cytosol] + tetradecanoate (n-C14:0) [cytosol]

1124. L-tyrosine diffusion extracellular to periplasm
   L-tyrosine [extracellular space] <-> L-tyrosine [periplasm]

1125. L-tyrosine reversible transport via proton symport, periplasmatic
   H+ [periplasm] + L-tyrosine [periplasm] <-> H+ [cytosol] + L-tyrosine [cytosol]

1126. uracil diffusion extracellular to periplasm
   uracil [extracellular space] <-> uracil [periplasm]

1127. uracil transport in via proton symport, periplasmatic
   H+ [periplasm] + uracil [periplasm] -> H+ [cytosol] + uracil [cytosol]

1128. Uridine diffusion extracellular to periplasm
   Uridine [extracellular space] <-> Uridine [periplasm]

1129. Uridine Transport in via Proton Symport Reversible, periplasmatic
   H+ [periplasm] + Uridine [periplasm] <-> H+ [cytosol] + Uridine [cytosol]

1130. Uridine Transport in via Sodium Symport, periplasmatic
   Sodium [periplasm] + Uridine [periplasm] -> Sodium [cytosol] + Uridine [cytosol]

1131. L-valine diffusion extracellular to periplasm
   L-valine [extracellular space] <-> L-valine [periplasm]

1132. L-valine transport via ABC system, periplasmatic
   ATP [cytosol] + H2O [cytosol] + L-valine [periplasm] -> ADP [cytosol] + H+ [cytosol] + phosphate [cytosol] + L-valine [cytosol]

1133. L-valine reversible transport via proton symport, periplasmatic
   H+ [periplasm] + L-valine [periplasm] <-> H+ [cytosol] + L-valine [cytosol]

1134. Xanthine diffusion extracellular to periplasm
   Xanthine [extracellular space] <-> Xanthine [periplasm]

1135. xanthine transport in via proton symport, periplasmatic
   H+ [periplasm] + Xanthine [periplasm] -> H+ [cytosol] + Xanthine [cytosol]

1136. aldehydo-D-xylose diffusion extracellular to periplasm
   aldehydo-D-xylose [extracellular space] <-> aldehydo-D-xylose [periplasm]

1137. D-xylose transport via ABC system, periplasmatic
   ATP [cytosol] + H2O [cytosol] + aldehydo-D-xylose [periplasm] -> ADP [cytosol] + H+ [cytosol] + phosphate [cytosol] + aldehydo-D-xylose [cytosol]

1138. D-Xylose Reversible Transport, periplasmatic
   aldehydo-D-xylose [periplasm] <-> aldehydo-D-xylose [cytosol]

1139. Zinc diffusion extracellular to periplasm
   Zinc [extracellular space] <-> Zinc [periplasm]

1140. zinc transport via ABC system, periplasmatic, EC 3.6.3.5
   ATP [cytosol] + H2O [cytosol] + Zinc [periplasm] -> ADP [cytosol] + H+ [cytosol] + phosphate [cytosol] + Zinc [cytosol]